One subsystem of 1134454.3 (emmamglass/ProbioticsAndWomensHealth), a genome-scale metabolic model of Cutibacterium acnes HL096PA1: 6 reactions and 13 genes.
The model file names no subsystems; reactions are grouped by the subsystem or pathway that their identifiers have in BiGG, VMH, KEGG or MetaCyc, so a group may be only a fragment of its pathway.
The model names genes by KEGG entries, such as fpe:Ferpe_0257. These are probably homologs, not this organism's own genes.

1. Selenocystathionine L-homocysteine-lyase (deaminating), EC 4.4.1.8
   Selenocystathionine + H2O ⇌ Selenohomocysteine + NH3 + Pyruvate  (cytosol)
   Genes: fpe:Ferpe_0257 or tez:BKM78_06195

2. 5-methyltetrahydropteroyltri-L-glutamate:L-selenohomocysteine Se-methyltransferase, EC 2.1.1.13, 2.1.1.14
   5-Methyltetrahydropteroyltri-L-glutamate + Selenohomocysteine ⇌ Tetrahydropteroyltri-L-glutamate + Selenomethionine  (cytosol)
   Genes: daa:AKL17_2636

3. ATP:selenate adenylyltransferase, EC 2.7.7.4
   Selenate + ATP ⇌ PPi + Adenylylselenate  (cytosol)
   Genes: aol:S58_11700 or nio:NITINOP_1277 or brk:CWS35_01960 or dvn:HQ394_03370 or rop:ROP_09870

4. Hydrogen selenide:NADP+ oxidoreductase, EC 1.8.1.-, 1.8.1.9
   Selenite + 3 NADPH + 4 H+ ⇌ 3 H2O + 3 NADP + Selenide  (cytosol)
   Genes: tac:Ta0984 or tfa:BW733_11380 or sync:CB0101_05815 or pac:PPA2309

5. Selenide,Water Dikinase, EC 2.7.9.3
   Selenide + H2O + ATP ⇌ Selenophosphate + Phosphate + AMP + H+  (cytosol)
   Genes: mbs:MRBBS_2005

6. methaneselenol:NADP+ oxidoreductase, EC 1.8.1.9
   Methylselenic acid + 2 NADPH + 3 H+ ⇌ Methaneselenol + 2 H2O + 2 NADP  (cytosol)
   Genes: tac:Ta0984 or tfa:BW733_11380 or sync:CB0101_05815 or pac:PPA2309

Subsystem: Selenocompound metabolism